Pathway: Biotin metabolism - Buchnera aphidicola 5A (Acyrthosiphon pisum)
KEGG pathway bap00780
Organism: Buchnera aphidicola 5A (Acyrthosiphon pisum) (Prokaryotes > Bacteria > Enterobacteria > Buchnera)
Genes are placed on KEGG's reference pathway by orthology. The organism may not use every step.
Class: Metabolism > Metabolism of cofactors and vitamins

Pimeloyl-ACP biosynthesis, BioC-BioH pathway, malonyl-ACP => pimeloyl-ACP (module M00572, partly present):
Step 1: Malonyl-[acyl-carrier protein] => Malonyl-[acp] methyl ester. Reaction R09543. No gene is listed for this step.
Step 2: Malonyl-[acp] methyl ester => 3-Ketoglutaryl-[acp] methyl ester. Malonyl-[acp] methyl ester + Malonyl-[acyl-carrier protein] <=> 3-Ketoglutaryl-[acp] methyl ester + CO2 + Acyl-carrier protein (R10115, EC 2.3.1.41). Catalysed by 3-oxoacyl-[acyl-carrier-protein] synthase I: fabB (BUAP5A_090).
Step 3: 3-Ketoglutaryl-[acp] methyl ester => 3-Hydroxyglutaryl-[acp] methyl ester. 3-Ketoglutaryl-[acp] methyl ester + NADPH + H+ <=> 3-Hydroxyglutaryl-[acp] methyl ester + NADP+ (R10116, EC 1.1.1.100). Catalysed by 3-oxoacyl-[acyl-carrier protein] reductase: fabG (BUAP5A_344).
Step 4: 3-Hydroxyglutaryl-[acp] methyl ester => Enoylglutaryl-[acp] methyl ester. 3-Hydroxyglutaryl-[acp] methyl ester <=> Enoylglutaryl-[acp] methyl ester + H2O (R10117, EC 4.2.1.59). Catalysed by 3-hydroxyacyl-[acyl-carrier-protein] dehydratase: fabZ (BUAP5A_233).
Step 5: Enoylglutaryl-[acp] methyl ester => Glutaryl-[acp] methyl ester. Enoylglutaryl-[acp] methyl ester + NADPH + H+ <=> Glutaryl-[acp] methyl ester + NADP+ (R10118, EC 1.3.1.10). Catalysed by enoyl-[acyl-carrier protein] reductase I: fabI (BUAP5A_260).
Step 6: Glutaryl-[acp] methyl ester => 3-Ketopimeloyl-[acp] methyl ester. Glutaryl-[acp] methyl ester + Malonyl-[acyl-carrier protein] <=> 3-Ketopimeloyl-[acp] methyl ester + CO2 + Acyl-carrier protein (R10119, EC 2.3.1.41). Catalysed by 3-oxoacyl-[acyl-carrier-protein] synthase I: fabB.
Step 7: 3-Ketopimeloyl-[acp] methyl ester => 3-Hydroxypimeloyl-[acp] methyl ester. 3-Ketopimeloyl-[acp] methyl ester + NADPH + H+ <=> 3-Hydroxypimeloyl-[acp] methyl ester + NADP+ (R10120, EC 1.1.1.100). Catalysed by 3-oxoacyl-[acyl-carrier protein] reductase: fabG.
Step 8: 3-Hydroxypimeloyl-[acp] methyl ester => Enoylpimeloyl-[acp] methyl ester. 3-Hydroxypimeloyl-[acp] methyl ester <=> Enoylpimeloyl-[acp] methyl ester + H2O (R10121, EC 4.2.1.59). Catalysed by 3-hydroxyacyl-[acyl-carrier-protein] dehydratase: fabZ.
Step 9: Enoylpimeloyl-[acp] methyl ester => Pimeloyl-[acyl-carrier protein] methyl ester. Enoylpimeloyl-[acp] methyl ester + NADPH + H+ <=> Pimeloyl-[acyl-carrier protein] methyl ester + NADP+ (R10122, EC 1.3.1.10). Catalysed by enoyl-[acyl-carrier protein] reductase I: fabI.
Step 10: Pimeloyl-[acyl-carrier protein] methyl ester => Pimeloyl-[acyl-carrier protein]. Reaction R09725. No gene is listed for this step.

Biotin biosynthesis, pimeloyl-ACP/CoA => biotin (module M00123, partly present):
Step 1: Pimeloyl-[acyl-carrier protein] => 8-Amino-7-oxononanoate. Reaction R10124. No gene is listed for this step.
Step 2: New starting compound: Pimeloyl-CoA => 8-Amino-7-oxononanoate. Reaction R03210. No gene is listed for this step.
Step 3: 8-Amino-7-oxononanoate => 7,8-Diaminononanoate. S-Adenosyl-L-methionine + 8-Amino-7-oxononanoate <=> S-Adenosyl-4-methylthio-2-oxobutanoate + 7,8-Diaminononanoate (R03231, EC 2.6.1.62). Catalysed by adenosylmethionine---8-amino-7-oxononanoate aminotransferase: bioA (BUAP5A_287).
Step 4: 7,8-Diaminononanoate => Dethiobiotin. ATP + 7,8-Diaminononanoate + CO2 <=> ADP + Orthophosphate + Dethiobiotin (R03182, EC 6.3.3.3). Catalysed by dethiobiotin synthetase: bioD (BUAP5A_285).
Step 5: Dethiobiotin => Biotin. Dethiobiotin + Sulfur donor + 2 S-Adenosyl-L-methionine + 2 e- + 2 H+ <=> Biotin + 2 L-Methionine + 2 5'-Deoxyadenosine (R01078, EC 2.8.1.6). Catalysed by biotin synthase: bioB (BUAP5A_286).

Further reactions:
8-Amino-7-(carboxyamino)nonanoate => Dethiobiotin. 8-Amino-7-(carboxyamino)nonanoate + ATP <=> Dethiobiotin + ADP + Orthophosphate (R12934, EC 6.3.3.3). Catalysed by dethiobiotin synthetase: bioD.
